Riboflavin metabolism in Frateuria aurantia (strain ATCC 33424 / DSM 6220 / NBRC 3245 / NCIMB 13370)
Subsystem of Path2Models BMID000000140422, a genome-scale metabolic model of Frateuria aurantia (strain ATCC 33424 / DSM 6220 / NBRC 3245 / NCIMB 13370). It holds 12 reactions and 7 genes.
The model assigns no subsystems; reactions are grouped by the KEGG pathway of their KEGG reaction, so a group may be only a fragment of its pathway. Arrows are two-way because the pipeline did not curate directions.

1. ATP:FMN adenylyltransferase (MNXR55426_i), EC 2.7.7.2
   H(+) + ATP + flavin mononucleotide <-> diphosphate(3-) + FAD  (intracellular)
   Genes: Fraau_2610
   KEGG R00161

2. GTP 7,8-8,9-dihydrolase (diphosphate-forming) (MNXR2835_i), EC 3.5.4.25
   3 H2O + GTP <-> 2 H(+) + diphosphate(3-) + formate + 2,5-diamino-4-hydroxy-6-(5-phosphonatoribosylamino)pyrimidine(3-)  (intracellular)
   Genes: Fraau_0452
   KEGG R00425

3. 2,5-Diamino-6-hydroxy-4-(5-phosphoribosylamino)-pyrimidine 2-aminohydrolase (MNXR1583_i), EC 3.5.4.26
   H(+) + H2O + 2,5-diamino-4-hydroxy-6-(5-phosphonatoribosylamino)pyrimidine(3-) <-> NH4(+) + 5-amino-6-(5-phospho-D-ribosylamino)uracil  (intracellular)
   Genes: Fraau_0448
   KEGG R03459

4. 5-amino-6-(5-phosphoribitylamino)uracil:NADP+ 1'-oxidoreductase (MNXR745_i), EC 1.1.1.193
   H(+) + 5-amino-6-(5-phospho-D-ribosylamino)uracil + NADPH <-> 5-amino-6-(5-phospho-D-ribitylamino)uracil + NADP(+)  (intracellular)
   Genes: Fraau_0448
   KEGG R03458

5. FMNH2:NADP+ oxidoreductase (MNXR55424_i), EC 1.5.1.-, 1.5.1.29, 1.5.1.38, 1.5.1.39
   2 H(+) + flavin mononucleotide + NADPH <-> FMNH2 + NADP(+)  (intracellular)
   Genes: Fraau_0229
   KEGG R05706

6. R09083 (MNXR18583_i), EC 1.14.99.40
   5,6-dimethylbenzimidazole + H2O + D-erythrose 4-phosphate(2-) <-> FMNH2 + dioxygen  (intracellular)
   Genes: Fraau_1297
   KEGG R09083

7. FMNH2:NAD+ oxidoreductase (MNXR55427_i), EC 1.5.1.-, 1.5.1.29, 1.5.1.39, 1.5.1.41, 1.5.1.42
   2 H(+) + NADH(2-) + flavin mononucleotide <-> FMNH2 + NAD(+)  (intracellular)
   Genes: Fraau_0229
   KEGG R05705

8. D-ribulose 5-phosphate formate-lyase (L-3,4-dihydroxybutan-2-one 4-phosphate-forming) (MNXR55201_i), EC 4.1.99.12
   H(+) + 1-deoxy-L-glycero-tetrulose 4-phosphate + formate <-> D-ribulose 5-phosphate(2-)  (intracellular)
   Genes: Fraau_0452
   KEGG R07281

9. ATP:riboflavin 5'-phosphotransferase (MNXR55877_i), EC 2.7.1.26
   H(+) + flavin mononucleotide + ADP <-> riboflavin + ATP  (intracellular)
   Genes: Fraau_2610
   KEGG R00549

10. 6,7-Dimethyl-8-(1-D-ribityl)lumazine:6,7-dimethyl-8-(1-D-ribityl)lumazine 2,3-butanediyltransferase (MNXR4584_i), EC 2.5.1.9
   H(+) + riboflavin + 5-amino-6-(D-ribitylamino)uracil <-> H(+) + 2 6,7-dimethyl-8-(1-D-ribityl)lumazine  (intracellular)
   Genes: Fraau_0451
   KEGG R00066

11. 5-amino-6-(D-ribitylamino)uracil butanedionetransferase (MNXR55878_i), EC 2.5.1.78, 2.5.1.9
   H(+) + 6,7-dimethyl-8-(1-D-ribityl)lumazine + 2 H2O + phosphate <-> H(+) + 1-deoxy-L-glycero-tetrulose 4-phosphate + 5-amino-6-(D-ribitylamino)uracil  (intracellular)
   Genes: Fraau_0454
   KEGG R04457

12. CTP:riboflavin 5'-phosphotransferase (MNXR57281_i), EC 2.7.1.161
   H(+) + CDP + flavin mononucleotide <-> riboflavin + CTP(3-)  (intracellular)
   Genes: Fraau_2610
   KEGG R08574

Genes: Fraau_0452, Fraau_2610, Fraau_0448, Fraau_0454, Fraau_0451, Fraau_0229, Fraau_1297